Fatty acid metabolism - Bacillus velezensis YAU B9601-Y2
KEGG pathway bqy01212
Organism: Bacillus velezensis YAU B9601-Y2 (Prokaryotes > Bacteria > Bacilli > Bacillus)
Projected from a reference pathway through KEGG orthologs, so not all of it need apply to this organism.
Class: Pathway map

[Fatty acid biosynthesis, elongation (module M00083, complete in this genome)]
1) Acetyl-[acyl-carrier protein] + Malonyl-[acyl-carrier protein] => Acetoacetyl-[acp]. Acetyl-[acyl-carrier protein] + Malonyl-[acyl-carrier protein] <=> Acetoacetyl-[acp] + CO2 + Acyl-carrier protein (R04355, EC 2.3.1.179). Catalysed by 3-oxoacyl-[acyl-carrier-protein] synthase II: fabF (MUS_0570), fabF1 (MUS_1176).
2) Acetoacetyl-[acp] => (3R)-3-Hydroxybutanoyl-[acyl-carrier protein]. (3R)-3-Hydroxybutanoyl-[acyl-carrier protein] + NADP+ <=> Acetoacetyl-[acp] + NADPH + H+ (R04533, EC 1.1.1.100). Catalysed by 3-oxoacyl-[acyl-carrier protein] reductase: fabG (MUS_1742), ymfI (MUS_1843), dfnC (MUS_2662), fabG2 (MUS_3212), yvaG (MUS_3684).
3) (3R)-3-Hydroxybutanoyl-[acyl-carrier protein] => But-2-enoyl-[acyl-carrier protein]. (3R)-3-Hydroxybutanoyl-[acyl-carrier protein] <=> But-2-enoyl-[acyl-carrier protein] + H2O (R04428, EC 4.2.1.59). Catalysed by 3-hydroxyacyl-[acyl-carrier-protein] dehydratase: fabZ3 (MUS_4003).
4) But-2-enoyl-[acyl-carrier protein] => Butyryl-[acp]. Butyryl-[acp] + NAD+ <=> But-2-enoyl-[acyl-carrier protein] + NADH + H+ (R04429, EC 1.3.1.9). Catalysed by enoyl-[acyl-carrier protein] reductase I: fabI (MUS_1217). Alternatively: Butyryl-[acp] + NADP+ <=> But-2-enoyl-[acyl-carrier protein] + NADPH + H+ (R04430, EC 1.3.1.10, 1.3.1.104). Catalysed by enoyl-[acyl-carrier protein] reductase I: fabI; enoyl-[acyl-carrier protein] reductase III: fabL (MUS_0887).
5) Butyryl-[acp] + Malonyl-[acyl-carrier protein] => 3-Oxohexanoyl-[acp]. Butyryl-[acp] + Malonyl-[acyl-carrier protein] <=> 3-Oxohexanoyl-[acp] + CO2 + Acyl-carrier protein (R04952, EC 2.3.1.179). Catalysed by 3-oxoacyl-[acyl-carrier-protein] synthase II: fabF, fabF1.
6) 3-Oxohexanoyl-[acp] => (3R)-3-Hydroxyhexanoyl-[acyl-carrier protein]. (3R)-3-Hydroxyhexanoyl-[acyl-carrier protein] + NADP+ <=> 3-Oxohexanoyl-[acp] + NADPH + H+ (R04953, EC 1.1.1.100). Catalysed by 3-oxoacyl-[acyl-carrier protein] reductase: fabG, ymfI, dfnC, fabG2, yvaG.
7) (3R)-3-Hydroxyhexanoyl-[acyl-carrier protein] => trans-Hex-2-enoyl-[acp]. (3R)-3-Hydroxyhexanoyl-[acyl-carrier protein] <=> trans-Hex-2-enoyl-[acp] + H2O (R04954, EC 4.2.1.59). Catalysed by 3-hydroxyacyl-[acyl-carrier-protein] dehydratase: fabZ3.
8) trans-Hex-2-enoyl-[acp] => Hexanoyl-[acp]. Hexanoyl-[acp] + NAD+ <=> trans-Hex-2-enoyl-[acp] + NADH + H+ (R04955, EC 1.3.1.9). Catalysed by enoyl-[acyl-carrier protein] reductase I: fabI. Alternatively: Hexanoyl-[acp] + NADP+ <=> trans-Hex-2-enoyl-[acp] + NADPH + H+ (R04956, EC 1.3.1.10, 1.3.1.104). Catalysed by enoyl-[acyl-carrier protein] reductase I: fabI; enoyl-[acyl-carrier protein] reductase III: fabL.
9) Hexanoyl-[acp] + Malonyl-[acyl-carrier protein] => 3-Oxooctanoyl-[acp]. Hexanoyl-[acp] + Malonyl-[acyl-carrier protein] <=> 3-Oxooctanoyl-[acp] + CO2 + Acyl-carrier protein (R04957, EC 2.3.1.179). Catalysed by 3-oxoacyl-[acyl-carrier-protein] synthase II: fabF, fabF1.
10) 3-Oxooctanoyl-[acp] => (3R)-3-Hydroxyoctanoyl-[acyl-carrier protein]. (3R)-3-Hydroxyoctanoyl-[acyl-carrier protein] + NADP+ <=> 3-Oxooctanoyl-[acp] + NADPH + H+ (R04536, EC 1.1.1.100). Catalysed by 3-oxoacyl-[acyl-carrier protein] reductase: fabG, ymfI, dfnC, fabG2, yvaG.
11) (3R)-3-Hydroxyoctanoyl-[acyl-carrier protein] => trans-Oct-2-enoyl-[acp]. (3R)-3-Hydroxyoctanoyl-[acyl-carrier protein] <=> trans-Oct-2-enoyl-[acp] + H2O (R04537, EC 4.2.1.59). Catalysed by 3-hydroxyacyl-[acyl-carrier-protein] dehydratase: fabZ3.
12) trans-Oct-2-enoyl-[acp] => Octanoyl-[acp]. Octanoyl-[acp] + NAD+ <=> trans-Oct-2-enoyl-[acp] + NADH + H+ (R04958, EC 1.3.1.9). Catalysed by enoyl-[acyl-carrier protein] reductase I: fabI. Alternatively: Octanoyl-[acp] + NADP+ <=> trans-Oct-2-enoyl-[acp] + NADPH + H+ (R04959, EC 1.3.1.10, 1.3.1.104). Catalysed by enoyl-[acyl-carrier protein] reductase I: fabI; enoyl-[acyl-carrier protein] reductase III: fabL.
13) Octanoyl-[acp] + Malonyl-[acyl-carrier protein] => 3-Oxodecanoyl-[acp]. Octanoyl-[acp] + Malonyl-[acyl-carrier protein] <=> 3-Oxodecanoyl-[acp] + CO2 + Acyl-carrier protein (R04960, EC 2.3.1.179). Catalysed by 3-oxoacyl-[acyl-carrier-protein] synthase II: fabF, fabF1.
14) 3-Oxodecanoyl-[acp] => (3R)-3-Hydroxydecanoyl-[acyl-carrier protein]. (3R)-3-Hydroxydecanoyl-[acyl-carrier protein] + NADP+ <=> 3-Oxodecanoyl-[acp] + NADPH (R04534, EC 1.1.1.100). Catalysed by 3-oxoacyl-[acyl-carrier protein] reductase: fabG, ymfI, dfnC, fabG2, yvaG.
15) (3R)-3-Hydroxydecanoyl-[acyl-carrier protein] => trans-Dec-2-enoyl-[acp]. (3R)-3-Hydroxydecanoyl-[acyl-carrier protein] <=> trans-Dec-2-enoyl-[acp] + H2O (R04535, EC 4.2.1.59). Catalysed by 3-hydroxyacyl-[acyl-carrier-protein] dehydratase: fabZ3.
16) trans-Dec-2-enoyl-[acp] => Decanoyl-[acp]. Decanoyl-[acp] + NAD+ <=> trans-Dec-2-enoyl-[acp] + NADH + H+ (R04961, EC 1.3.1.9). Catalysed by enoyl-[acyl-carrier protein] reductase I: fabI. Alternatively: Decanoyl-[acp] + NADP+ <=> trans-Dec-2-enoyl-[acp] + NADPH + H+ (R04962, EC 1.3.1.10, 1.3.1.104). Catalysed by enoyl-[acyl-carrier protein] reductase I: fabI; enoyl-[acyl-carrier protein] reductase III: fabL.
17) Decanoyl-[acp] + Malonyl-[acyl-carrier protein] => 3-Oxododecanoyl-[acp]. Decanoyl-[acp] + Malonyl-[acyl-carrier protein] <=> 3-Oxododecanoyl-[acp] + CO2 + Acyl-carrier protein (R04963, EC 2.3.1.179). Catalysed by 3-oxoacyl-[acyl-carrier-protein] synthase II: fabF, fabF1.
18) 3-Oxododecanoyl-[acp] => (3R)-3-Hydroxydodecanoyl-[acyl-carrier protein]. (3R)-3-Hydroxydodecanoyl-[acyl-carrier protein] + NADP+ <=> 3-Oxododecanoyl-[acp] + NADPH + H+ (R04964, EC 1.1.1.100). Catalysed by 3-oxoacyl-[acyl-carrier protein] reductase: fabG, ymfI, dfnC, fabG2, yvaG.
19) (3R)-3-Hydroxydodecanoyl-[acyl-carrier protein] => trans-Dodec-2-enoyl-[acp]. (3R)-3-Hydroxydodecanoyl-[acyl-carrier protein] <=> trans-Dodec-2-enoyl-[acp] + H2O (R04965, EC 4.2.1.59). Catalysed by 3-hydroxyacyl-[acyl-carrier-protein] dehydratase: fabZ3.
20) trans-Dodec-2-enoyl-[acp] => Dodecanoyl-[acyl-carrier protein]. Dodecanoyl-[acyl-carrier protein] + NAD+ <=> trans-Dodec-2-enoyl-[acp] + NADH + H+ (R04724, EC 1.3.1.9). Catalysed by enoyl-[acyl-carrier protein] reductase I: fabI. Alternatively: Dodecanoyl-[acyl-carrier protein] + NADP+ <=> trans-Dodec-2-enoyl-[acp] + NADPH + H+ (R04725, EC 1.3.1.10, 1.3.1.104). Catalysed by enoyl-[acyl-carrier protein] reductase I: fabI; enoyl-[acyl-carrier protein] reductase III: fabL.
21) Dodecanoyl-[acyl-carrier protein] + Malonyl-[acyl-carrier protein] => 3-Oxotetradecanoyl-[acp]. Dodecanoyl-[acyl-carrier protein] + Malonyl-[acyl-carrier protein] <=> 3-Oxotetradecanoyl-[acp] + CO2 + Acyl-carrier protein (R04726, EC 2.3.1.179). Catalysed by 3-oxoacyl-[acyl-carrier-protein] synthase II: fabF, fabF1.
22) 3-Oxotetradecanoyl-[acp] => (3R)-3-Hydroxytetradecanoyl-[acyl-carrier protein]. (3R)-3-Hydroxytetradecanoyl-[acyl-carrier protein] + NADP+ <=> 3-Oxotetradecanoyl-[acp] + NADPH + H+ (R04566, EC 1.1.1.100). Catalysed by 3-oxoacyl-[acyl-carrier protein] reductase: fabG, ymfI, dfnC, fabG2, yvaG.
23) (3R)-3-Hydroxytetradecanoyl-[acyl-carrier protein] => trans-Tetradec-2-enoyl-[acp]. (3R)-3-Hydroxytetradecanoyl-[acyl-carrier protein] <=> trans-Tetradec-2-enoyl-[acp] + H2O (R04568, EC 4.2.1.59). Catalysed by 3-hydroxyacyl-[acyl-carrier-protein] dehydratase: fabZ3.
24) trans-Tetradec-2-enoyl-[acp] => Tetradecanoyl-[acp]. Tetradecanoyl-[acp] + NAD+ <=> trans-Tetradec-2-enoyl-[acp] + NADH + H+ (R04966, EC 1.3.1.9). Catalysed by enoyl-[acyl-carrier protein] reductase I: fabI. Alternatively: Tetradecanoyl-[acp] + NADP+ <=> trans-Tetradec-2-enoyl-[acp] + NADPH + H+ (R04967, EC 1.3.1.10, 1.3.1.104). Catalysed by enoyl-[acyl-carrier protein] reductase I: fabI; enoyl-[acyl-carrier protein] reductase III: fabL.
25) Tetradecanoyl-[acp] + Malonyl-[acyl-carrier protein] => 3-Oxohexadecanoyl-[acp]. Tetradecanoyl-[acp] + Malonyl-[acyl-carrier protein] <=> 3-Oxohexadecanoyl-[acp] + CO2 + Acyl-carrier protein (R04968, EC 2.3.1.179). Catalysed by 3-oxoacyl-[acyl-carrier-protein] synthase II: fabF, fabF1.
26) 3-Oxohexadecanoyl-[acp] => (3R)-3-Hydroxypalmitoyl-[acyl-carrier protein]. (3R)-3-Hydroxypalmitoyl-[acyl-carrier protein] + NADP+ <=> 3-Oxohexadecanoyl-[acp] + NADPH + H+ (R04543, EC 1.1.1.100). Catalysed by 3-oxoacyl-[acyl-carrier protein] reductase: fabG, ymfI, dfnC, fabG2, yvaG.
27) (3R)-3-Hydroxypalmitoyl-[acyl-carrier protein] => trans-Hexadec-2-enoyl-[acp]. (3R)-3-Hydroxypalmitoyl-[acyl-carrier protein] <=> trans-Hexadec-2-enoyl-[acp] + H2O (R04544, EC 4.2.1.59). Catalysed by 3-hydroxyacyl-[acyl-carrier-protein] dehydratase: fabZ3.
28) trans-Hexadec-2-enoyl-[acp] => Hexadecanoyl-[acp]. Hexadecanoyl-[acp] + NAD+ <=> trans-Hexadec-2-enoyl-[acp] + NADH + H+ (R04969, EC 1.3.1.9). Catalysed by enoyl-[acyl-carrier protein] reductase I: fabI. Alternatively: Hexadecanoyl-[acp] + NADP+ <=> trans-Hexadec-2-enoyl-[acp] + NADPH + H+ (R04970, EC 1.3.1.10, 1.3.1.104). Catalysed by enoyl-[acyl-carrier protein] reductase I: fabI; enoyl-[acyl-carrier protein] reductase III: fabL.

[Fatty acid biosynthesis, initiation (module M00082, complete in this genome)]
1) Acetyl-CoA => Malonyl-CoA. ATP + Acetyl-CoA + HCO3- <=> ADP + Orthophosphate + Malonyl-CoA (R00742, EC 6.4.1.2). Catalysed by acetyl-CoA carboxylase, biotin carboxylase subunit: yngH (MUS_2191), accC (MUS_2732); acetyl-CoA carboxylase carboxyl transferase subunit alpha: accA (MUS_3200); acetyl-CoA carboxylase carboxyl transferase subunit beta: accD (MUS_3201); acetyl-CoA carboxylase biotin carboxyl carrier protein: MUS_2190, accB (MUS_2733).
2) Malonyl-CoA => Malonyl-[acyl-carrier protein]. Malonyl-CoA + Acyl-carrier protein <=> CoA + Malonyl-[acyl-carrier protein] (R01626, EC 2.3.1.39). Catalysed by [acyl-carrier-protein] S-malonyltransferase: fabD (MUS_1741), bmyD (MUS_2171).
3) From the substrate of step 1: Acetyl-CoA => Acetyl-[acyl-carrier protein]. Reaction R01624. No gene is listed for this step.
4) Acetyl-[acyl-carrier protein] + Malonyl-[acyl-carrier protein] => Acetoacetyl-[acp]. Reaction R04355 (fabF, fabF1), as in step 1 of module M00083.
- Alternative to steps 3-4: Acetyl-CoA + Malonyl-[acyl-carrier protein] => Acetoacetyl-[acp]. Acetyl-CoA + Malonyl-[acyl-carrier protein] <=> Acetoacetyl-[acp] + CoA + CO2 (R10707, EC 2.3.1.180). Catalysed by 3-oxoacyl-[acyl-carrier-protein] synthase III: fabHB (MUS_1069), fabHA (MUS_1175).

[beta-Oxidation (module M00087, partly present)]
1) Palmitoyl-CoA => trans-Hexadec-2-enoyl-CoA. Reaction R01279. No gene is listed for this step.
2) trans-Hexadec-2-enoyl-CoA <=> (S)-3-Hydroxyhexadecanoyl-CoA. (S)-3-Hydroxyhexadecanoyl-CoA <=> trans-Hexadec-2-enoyl-CoA + H2O (R04738, EC 4.2.1.17). Catalysed by enoyl-CoA hydratase: ysiB (MUS_3127).
3) (S)-3-Hydroxyhexadecanoyl-CoA <=> 3-Oxopalmitoyl-CoA. (S)-3-Hydroxyhexadecanoyl-CoA + NAD+ <=> 3-Oxopalmitoyl-CoA + NADH + H+ (R04737, EC 1.1.1.35). Catalysed by 3-hydroxyacyl-CoA dehydrogenase: yusL (MUS_3587).
4) 3-Oxopalmitoyl-CoA <=> Tetradecanoyl-CoA + Acetyl-CoA. Tetradecanoyl-CoA + Acetyl-CoA <=> CoA + 3-Oxopalmitoyl-CoA (R03991, EC 2.3.1.16). Catalysed by acetyl-CoA acyltransferase: yusK (MUS_3586).
5) Tetradecanoyl-CoA => trans-Tetradec-2-enoyl-CoA. Reaction R03990. No gene is listed for this step.
6) trans-Tetradec-2-enoyl-CoA <=> (S)-3-Hydroxytetradecanoyl-CoA. (S)-3-Hydroxytetradecanoyl-CoA <=> trans-Tetradec-2-enoyl-CoA + H2O (R04740, EC 4.2.1.17). Catalysed by enoyl-CoA hydratase: ysiB.
7) (S)-3-Hydroxytetradecanoyl-CoA <=> 3-Oxotetradecanoyl-CoA. (S)-3-Hydroxytetradecanoyl-CoA + NAD+ <=> 3-Oxotetradecanoyl-CoA + NADH (R04739, EC 1.1.1.35). Catalysed by 3-hydroxyacyl-CoA dehydrogenase: yusL.
8) 3-Oxotetradecanoyl-CoA <=> Lauroyl-CoA + Acetyl-CoA. Lauroyl-CoA + Acetyl-CoA <=> CoA + 3-Oxotetradecanoyl-CoA (R03858, EC 2.3.1.16). Catalysed by acetyl-CoA acyltransferase: yusK.
9) Lauroyl-CoA => 2-trans-Dodecenoyl-CoA. Reaction R03857. No gene is listed for this step.
10) 2-trans-Dodecenoyl-CoA <=> (S)-3-Hydroxydodecanoyl-CoA. (S)-3-Hydroxydodecanoyl-CoA <=> 2-trans-Dodecenoyl-CoA + H2O (R04170, EC 4.2.1.17). Catalysed by enoyl-CoA hydratase: ysiB.
11) (S)-3-Hydroxydodecanoyl-CoA <=> 3-Oxododecanoyl-CoA. (S)-3-Hydroxydodecanoyl-CoA + NAD+ <=> 3-Oxododecanoyl-CoA + NADH + H+ (R04741, EC 1.1.1.35). Catalysed by 3-hydroxyacyl-CoA dehydrogenase: yusL.
12) 3-Oxododecanoyl-CoA <=> Decanoyl-CoA + Acetyl-CoA. Decanoyl-CoA + Acetyl-CoA <=> CoA + 3-Oxododecanoyl-CoA (R04742, EC 2.3.1.16). Catalysed by acetyl-CoA acyltransferase: yusK.
13) Decanoyl-CoA => trans-Dec-2-enoyl-CoA. Reaction R04754. No gene is listed for this step.
14) trans-Dec-2-enoyl-CoA <=> (S)-Hydroxydecanoyl-CoA. (S)-Hydroxydecanoyl-CoA <=> trans-Dec-2-enoyl-CoA + H2O (R04744, EC 4.2.1.17). Catalysed by enoyl-CoA hydratase: ysiB.
15) (S)-Hydroxydecanoyl-CoA <=> 3-Oxodecanoyl-CoA. (S)-Hydroxydecanoyl-CoA + NAD+ <=> 3-Oxodecanoyl-CoA + NADH + H+ (R04743, EC 1.1.1.35). Catalysed by 3-hydroxyacyl-CoA dehydrogenase: yusL.
16) 3-Oxodecanoyl-CoA <=> Octanoyl-CoA + Acetyl-CoA. Octanoyl-CoA + Acetyl-CoA <=> CoA + 3-Oxodecanoyl-CoA (R03778, EC 2.3.1.16). Catalysed by acetyl-CoA acyltransferase: yusK.
17) Octanoyl-CoA => trans-Oct-2-enoyl-CoA. Reaction R03777. No gene is listed for this step.
18) trans-Oct-2-enoyl-CoA <=> (S)-3-Hydroxyoctanoyl-CoA. (S)-3-Hydroxyoctanoyl-CoA <=> trans-Oct-2-enoyl-CoA + H2O (R04746, EC 4.2.1.17). Catalysed by enoyl-CoA hydratase: ysiB.
19) (S)-3-Hydroxyoctanoyl-CoA <=> 3-Oxooctanoyl-CoA. (S)-3-Hydroxyoctanoyl-CoA + NAD+ <=> 3-Oxooctanoyl-CoA + NADH + H+ (R04745, EC 1.1.1.35). Catalysed by 3-hydroxyacyl-CoA dehydrogenase: yusL.
20) 3-Oxooctanoyl-CoA <=> Hexanoyl-CoA + Acetyl-CoA. Hexanoyl-CoA + Acetyl-CoA <=> CoA + 3-Oxooctanoyl-CoA (R04747, EC 2.3.1.16). Catalysed by acetyl-CoA acyltransferase: yusK.
21) Hexanoyl-CoA => trans-Hex-2-enoyl-CoA. Reaction R04751. No gene is listed for this step.
22) trans-Hex-2-enoyl-CoA <=> (S)-Hydroxyhexanoyl-CoA. Reaction R04749. No gene is listed for this step.
23) (S)-Hydroxyhexanoyl-CoA <=> 3-Oxohexanoyl-CoA. (S)-Hydroxyhexanoyl-CoA + NAD+ <=> 3-Oxohexanoyl-CoA + NADH + H+ (R04748, EC 1.1.1.35). Catalysed by 3-hydroxyacyl-CoA dehydrogenase: yusL.
24) 3-Oxohexanoyl-CoA <=> Butanoyl-CoA + Acetyl-CoA. Acetyl-CoA + Butanoyl-CoA <=> CoA + 3-Oxohexanoyl-CoA (R01177, EC 2.3.1.16, 2.3.1.9). Catalysed by acetyl-CoA C-acetyltransferase: yhfS (MUS_1086), mmgA (MUS_2707); acetyl-CoA acyltransferase: yusK.
25) Butanoyl-CoA <=> Crotonoyl-CoA. Reaction R01175. No gene is listed for this step.
26) Crotonoyl-CoA <=> (S)-3-Hydroxybutanoyl-CoA. (S)-3-Hydroxybutanoyl-CoA <=> Crotonoyl-CoA + H2O (R03026, EC 4.2.1.17). Catalysed by enoyl-CoA hydratase: ysiB.
27) (S)-3-Hydroxybutanoyl-CoA <=> Acetoacetyl-CoA. (S)-3-Hydroxybutanoyl-CoA + NAD+ <=> Acetoacetyl-CoA + NADH + H+ (R01975, EC 1.1.1.35). Catalysed by 3-hydroxyacyl-CoA dehydrogenase: yusL.
28) Acetoacetyl-CoA <=> Acetyl-CoA. 2 Acetyl-CoA <=> CoA + Acetoacetyl-CoA (R00238, EC 2.3.1.16, 2.3.1.9). Catalysed by acetyl-CoA C-acetyltransferase: yhfS, mmgA; acetyl-CoA acyltransferase: yusK.

[Further reactions]
- Hexadecanoic acid => Palmitoyl-CoA. ATP + Hexadecanoic acid + CoA <=> AMP + Palmitoyl-CoA + Diphosphate (R01280, EC 6.2.1.3). Catalysed by long-chain-fatty-acid---CoA ligase: yhfL (MUS_1078), lcfA (MUS_3129).
- Hexadecanoyl-[acp] => 3-Oxostearoyl-[acp]. Hexadecanoyl-[acp] + Malonyl-[acyl-carrier protein] <=> 3-Oxostearoyl-[acp] + Acyl-carrier protein + CO2 (R07762, EC 2.3.1.179). Catalysed by 3-oxoacyl-[acyl-carrier-protein] synthase II: fabF, fabF1.
- 3-Oxostearoyl-[acp] => (3R)-3-Hydroxyoctadecanoyl-[acyl-carrier protein]. 3-Oxostearoyl-[acp] + NADPH + H+ <=> (3R)-3-Hydroxyoctadecanoyl-[acyl-carrier protein] + NADP+ (R07763, EC 1.1.1.100). Catalysed by 3-oxoacyl-[acyl-carrier protein] reductase: fabG, ymfI, dfnC, fabG2, yvaG.
- (3R)-3-Hydroxyoctadecanoyl-[acyl-carrier protein] => (2E)-Octadecenoyl-[acp]. (3R)-3-Hydroxyoctadecanoyl-[acyl-carrier protein] <=> (2E)-Octadecenoyl-[acp] + H2O (R07764, EC 2.3.1.-, 4.2.1.-). Catalysed by 3-hydroxyacyl-[acyl-carrier-protein] dehydratase: fabZ3.
- (2E)-Octadecenoyl-[acp] => Octadecanoyl-[acyl-carrier protein]. (2E)-Octadecenoyl-[acp] + NADH + H+ <=> Octadecanoyl-[acyl-carrier protein] + NAD+ (R07765, EC 1.3.1.9). Catalysed by enoyl-[acyl-carrier protein] reductase I: fabI.

[Modules complete in this genome]
- beta-Oxidation, acyl-CoA synthesis (M00086)
- Fatty acid biosynthesis, initiation (M00082)
- Fatty acid biosynthesis, elongation (M00083)
